mutant_bioA (IdunBurgos/SteadierCom-Case-Studies): Transport, Outer Membrane
Organism: an organism or community that the file does not name
57 reactions and 27 genes.
The model file names no subsystems; reactions are grouped by the subsystem or pathway that their identifiers have in BiGG, VMH, KEGG or MetaCyc, so a group may be only a fragment of its pathway.

- Guanine [extracellular space] ⇌ Guanine [periplasm]. Guanine transport via diffusion (extracellular to periplasm), encoded by tsx. MetaNetX MNXR100465.
- Inosine [extracellular space] ⇌ Inosine [periplasm]. Inosine transport via diffusion (extracellular to periplasm), encoded by tsx. MetaNetX MNXR100849.
- Coprogen [extracellular space] + H+ [periplasm] → Coprogen [periplasm] + H+ [cytosol]. Coprogen transport via ton system (extracellular), encoded by fhuE and tonB and exbD and exbB. MetaNetX MNXR96875.
- Maltose [extracellular space] → Maltose [periplasm]. MaltoseMaltotriose transport via diffusion (extracellular to periplasm) irreversible, encoded by lamB. Rhea 33173, 33172; MetaNetX MNXR101364.
- Fe(III)dicitrate [extracellular space] + H+ [periplasm] → Fe(III)dicitrate [periplasm] + H+ [cytosol]. Ferric-dicitrate transport via ton system (extracellular), encoded by tonB and exbD and exbB and fecA. MetaNetX MNXR99509.
- Fe-enterobactin [extracellular space] + H+ [periplasm] → Fe-enterobactin [periplasm] + H+ [cytosol]. Fe-enterobactin transport via ton system (extracellular), encoded by fepA and tonB and exbD and exbB. MetaNetX MNXR99549.
- Maltotriose [extracellular space] → Maltotriose [periplasm]. Maltotriose transport via diffusion (extracellular to periplasm) irreversible, encoded by lamB. MetaNetX MNXR101359.
- Maltotetraose [extracellular space] → Maltotetraose [periplasm]. MaltotetraoseMaltotriose transport via diffusion (extracellular to periplasm) irreversible, encoded by lamB. MetaNetX MNXR101361.
- Maltopentaose [extracellular space] → Maltopentaose [periplasm]. MaltopentaoseMaltotriose transport via diffusion (extracellular to periplasm) irreversible, encoded by lamB. MetaNetX MNXR101356.
- Deoxyuridine [extracellular space] ⇌ Deoxyuridine [periplasm]. Deoxyuridine transport via diffusion (extracellular to periplasm), encoded by tsx. MetaNetX MNXR97819.
- Aerobactin minus Fe3 [periplasm] + H+ [periplasm] → Aerobactin minus Fe3 [extracellular space] + H+ [cytosol]. Aerobactin secretion (to extracellular), no gene assigned. MetaNetX MNXR95929.
- Uridine [extracellular space] ⇌ Uridine [periplasm]. Uridine transport via diffusion (extracellular to periplasm), encoded by tsx. MetaNetX MNXR105165.
- Dodecanoate (n-C12:0) [extracellular space] → Dodecanoate (n-C12:0) [periplasm]. Fatty acid (dodecanoate) transport via facilitated irreversible diffusion (extracellular to periplasm), encoded by fadL. MetaNetX MNXR97211.
- Tetradecanoate (n-C14:0) [extracellular space] → Tetradecanoate (n-C14:0) [periplasm]. Tetradecanoate transport via facilitated irreversible diffusion (extracellular to periplasm), encoded by fadL. MetaNetX MNXR99092.
- Hexadecanoate (n-C16:0) [extracellular space] → Hexadecanoate (n-C16:0) [periplasm]. Hexadecanoate transport via facilitated irreversible diffusion (extracellular to periplasm), encoded by fadL. Rhea 45257, 45256; MetaNetX MNXR99101.
- Octadecanoate (n-C18:0) [extracellular space] → Octadecanoate (n-C18:0) [periplasm]. Octadecanoate transport via facilitated irreversible diffusion (extracellular to periplasm), encoded by fadL. Rhea 39807, 39808; MetaNetX MNXR99109.
- Octadecenoate (n-C18:1) [extracellular space] → Octadecenoate (n-C18:1) [periplasm]. Octadecenoate (n-C18:1) transport via facilitated irreversible diffusion (extracellular to periplasm), encoded by fadL. Rhea 33658, 33655; MetaNetX MNXR99110.
- Ferrichrome [extracellular space] + H+ [periplasm] → Ferrichrome [periplasm] + H+ [cytosol]. Ferrichrome transport via ton system (extracellular), encoded by tonB and exbD and exbB and fhuA. MetaNetX MNXR99537.
- Aerobactin [extracellular space] + H+ [periplasm] → Aerobactin [periplasm] + H+ [cytosol]. Aerobactin transport via ton system (extracellular), no gene assigned. MetaNetX MNXR95930.
- Adenosine [extracellular space] ⇌ Adenosine [periplasm]. Adenosine transport via diffusion (extracellular to periplasm), encoded by tsx. MetaNetX MNXR95460.
- Fe(III)hydroxamate [extracellular space] + H+ [periplasm] → Fe(III)hydroxamate [periplasm] + H+ [cytosol]. Fe(III)hydroxamine transport via ton system (extracellular), encoded by tonB and exbD and exbB and fhuA. MetaNetX MNXR99521.
- 1,4-alpha-D-glucan [extracellular space] → 1,4-alpha-D-glucan [periplasm]. 1,4-alpha-D-glucan transport via diffusion (extracellular to periplasm) irreversible (EC 2.4.1.161), encoded by lamB. MetaNetX MNXR94694.
- Deoxyadenosine [extracellular space] ⇌ Deoxyadenosine [periplasm]. Deoxyadenosine transport via diffusion (extracellular to periplasm), encoded by tsx. MetaNetX MNXR97081.
- Deoxycytidine [extracellular space] ⇌ Deoxycytidine [periplasm]. Deoxycytidine transport via diffusion (extracellular to periplasm), encoded by tsx. MetaNetX MNXR97208.
- N-Acetylneuraminate [extracellular space] ⇌ N-Acetylneuraminate [periplasm]. N-acetylneuraminate transport via diffusion (extracellular to periplasm), encoded by nanC or ompF or ompC. Rhea 28994, 28993; MetaNetX MNXR95292.
- Cu+ [cytosol] + H+ [extracellular space] → Cu+ [extracellular space] + H+ [cytosol]. Copper transport out via proton antiport, encoded by cusC and cusB and cusF and cusA. MetaNetX MNXR96953.
- Tetradecenoate (n-C14:1) [extracellular space] → Tetradecenoate (n-C14:1) [periplasm]. Tetradecenoate transport via facilitated irreversible diffusion (extracellular to periplasm), encoded by fadL. MetaNetX MNXR99096.
- Hexadecenoate (n-C16:1) [extracellular space] → Hexadecenoate (n-C16:1) [periplasm]. Hexadecenoate transport via facilitated irreversible diffusion (extracellular to periplasm), encoded by fadL. MetaNetX MNXR99102.
- Maltohexaose [extracellular space] → Maltohexaose [periplasm]. Maltohexaose transport via diffusion (extracellular to periplasm) irreversible, encoded by lamB. MetaNetX MNXR101354.
- Ferric 2,3-dihydroxybenzoylserine [extracellular space] + H+ [periplasm] → Ferric 2,3-dihydroxybenzoylserine [periplasm] + H+ [cytosol]. Ferric 2,3-dihydroxybenzoylserine transport via ton system (extracellular), encoded by (tonB and exbD and exbB and fiu) or (tonB and exbD and exbB and cirA). MetaNetX MNXR99512.
- Generic ferrioxamine-Fe-III [extracellular space] + H+ [periplasm] → Generic ferrioxamine-Fe-III [periplasm] + H+ [cytosol]. Ferroxamine transport via ton system (extracellular), encoded by fhuA and tonB and exbD and exbB. MetaNetX MNXR143102.
- D-Glucose [extracellular space] ⇌ D-Glucose [periplasm]. Glucose transport via diffusion (extracellular to periplasm), encoded by phoE or ompF or ompN or ompC. MetaNetX MNXR100188.
- Chloramphenicol [periplasm] + H+ [periplasm] → Chloramphenicol [extracellular space] + H+ [cytosol]. Chloramphenicol transport via TolC system, encoded by (acrA and tolC and acrD) or (acrA and tolC and acrB). MetaNetX MNXR96809.
- Fusidic acid [periplasm] + H+ [periplasm] → Fusidic acid [extracellular space] + H+ [cytosol]. Fusidic acid transport via TolC system, encoded by (acrA and tolC and acrB) or (acrA and tolC and acrD). MetaNetX MNXR99718.
- H+ [periplasm] + Minocycline [periplasm] → H+ [cytosol] + Minocycline [extracellular space]. Minocycline transport via TolC system, encoded by (acrA and tolC and acrD) or (acrA and tolC and acrB). MetaNetX MNXR101583.
- Doxorubicin [periplasm] + H+ [periplasm] → Doxorubicin [extracellular space] + H+ [cytosol]. Doxorubicin transport via TolC system, encoded by (acrA and tolC and acrB) or (acrA and tolC and acrD). MetaNetX MNXR97761.
- H+ [periplasm] + Tetracycline [periplasm] → H+ [cytosol] + Tetracycline [extracellular space]. Tetracycline transport via TolC system, encoded by (acrA and tolC and acrD) or (acrA and tolC and acrB). MetaNetX MNXR104977.
- 2,3-Dihydroxypropane-1-sulfonate [extracellular space] ⇌ 2,3-Dihydroxypropane-1-sulfonate [periplasm]. 2,3-dihydroxypropane 1-sulfonate transport via diffusion, encoded by ompL.
- FMN [periplasm] ⇌ FMN [extracellular space]. FMN transport, outer membrane, encoded by ompF or phoE or ompC or ompN.
- Flavin adenine dinucleotide oxidized [periplasm] ⇌ Flavin adenine dinucleotide oxidized [extracellular space]. FAD transport, outer membrane, encoded by phoE or ompC or ompN or ompF.
- 2 Deoxy D glucose [extracellular space] ⇌ 2 Deoxy D glucose [periplasm]. 2-Deoxy-D-glucose transport via diffusion (extracellular), encoded by ompN or phoE or ompC or ompF.
- Sulphoquinovose [extracellular space] ⇌ Sulphoquinovose [periplasm]. Sulphoquinovose transport via diffusion, encoded by ompL.
- Cob(I)alamin [extracellular space] + H+ [periplasm] → Cob(I)alamin [periplasm] + H+ [cytosol]. Cob(1)alamin transport via ton system (extermal), encoded by tonB and exbD and exbB and btuB. MetaNetX MNXR96472.
- Cobinamide [extracellular space] + H+ [periplasm] → Cobinamide [periplasm] + H+ [cytosol]. Cobinamide transport via ton system (extermal), encoded by tonB and exbD and exbB and btuB. MetaNetX MNXR96468.
- 1-O-methyl-Beta-D-glucuronate [extracellular space] ⇌ 1-O-methyl-Beta-D-glucuronate [periplasm]. 1-O-methyl-Beta-D-glucuronate via diffusion (extracellular), encoded by ompN or phoE or ompC or ompF.
- (2R,4S)-2-methyl-2,3,3,4-tetrahydroxytetrahydrofuran [extracellular space] ⇌ (2R,4S)-2-methyl-2,3,3,4-tetrahydroxytetrahydrofuran [periplasm]. Ai2 transport, outer membrane, encoded by ompC or ompF or phoE or ompN.
- Cesium ion [extracellular space] ⇌ Cesium ion [periplasm]. Cesium transport via diffusion, encoded by ompF or ompC or phoE or ompN.
- Adenosylcobalamin [extracellular space] + H+ [periplasm] → Adenosylcobalamin [periplasm] + H+ [cytosol]. Adenosylcobalimin transport via ton system (extermal), encoded by tonB and exbD and exbB and btuB. MetaNetX MNXR95472.
- Methylphosphonic acid [extracellular space] ⇌ Methylphosphonic acid [periplasm]. Methylphosphonic acid transport via diffusion (extracellular to periplasm), encoded by ompF or phoE or ompC or ompN.
- 4-aminobenzoyl-glutamate [extracellular space] ⇌ 4-aminobenzoyl-glutamate [periplasm]. P-aminobenzoyl glutamate transport via diffusion (extracellular to periplasm), encoded by phoE or ompN or ompC or ompF.
- Rifampin [extracellular space] ⇌ Rifampin [periplasm]. Rifampin transport via diffusion (extracellular to periplasm), spontaneous (no gene). Rhea 35234, 35231; MetaNetX MNXR104014.
- H+ [periplasm] + Rifampin [periplasm] → H+ [cytosol] + Rifampin [extracellular space]. Rifampin transport via TolC system, encoded by (acrA and tolC and acrB) or (acrA and tolC and acrD). MetaNetX MNXR104015.
- H+ [periplasm] + Novobiocin [periplasm] → H+ [cytosol] + Novobiocin [extracellular space]. Novobiocin transport via TolC system, encoded by (acrA and tolC and acrD) or (acrA and tolC and acrB). MetaNetX MNXR102009.
- Novobiocin [extracellular space] ⇌ Novobiocin [periplasm]. Novobiocin transport via diffusion (extracellular to periplasm), spontaneous (no gene). Rhea 35178, 35176; MetaNetX MNXR102008.
Boundary reactions, periplasm, leaves the system: Protoheme.
Boundary reactions, extracellular space, leaves the system: Myo-Inositol hexakisphosphate.
Boundary reactions, extracellular space, both ways: Methane.

Genes: tsx, fhuE, tonB, exbD, exbB, lamB, fecA, fepA, fadL, fhuA, nanC, ompF, ompC, cusC, cusB, cusF, cusA, fiu, cirA, phoE, ompN, acrA, tolC, acrD, acrB, ompL, btuB